N-Glycan biosynthesis in an organism or community that the file does not name
Subsystem of new_model_v3 (LewisLabUCSD/celegans_reconciliation), a genome-scale metabolic model of an organism or community that the file does not name. It holds 33 reactions and 36 genes.

reaction | equation | compartment | EC | gene rule | PMID
synthesis of peptide with asparagine | L-Asparagine -> protein-linked asparagine residue (N-glycosylation site) | cytosol | - | NA | -
dolichyl-diphosphooligosaccharide-protein glycotransferase | (alpha-D-Glucosyl)3-(alpha-D-mannosyl)8-beta-D-mannosyl-diacetylchitobiosyldiphosphodolichol + protein-linked asparagine residue (N-glycosylation site) -> H+ + dolichyl diphosphate + (alpha-D-Glucosyl)3-(alpha-D-mannosyl)8-beta-D-mannosyl-diacetylchitobiosyl-L-asparagine (protein) | cytosol | - | T12A2.2 | -
Dolichyl-diphosphate:polyphosphate phosphotransferase | Phosphate + dolichyl diphosphate <-> Diphosphate + Dolichol phosphate | cytosol | - | unknown gene | -
UDP-N-acetyl-D-glucosamine:dolichyl-phosphate N-acetyl-D-glucosamine phosphotransferase | Dolichol phosphate + UDP-N-acetyl-D-glucosamine <-> UMP + N-Acetyl-D-glucosaminyldiphosphodolichol | cytosol | - | T08D2.2 or Y60A3A.14 | -
UDP-GlcNAc:dolichyl-pyrophosphoryl-GlcNAc GlcNAc transferase | UDP-N-acetyl-D-glucosamine + N-Acetyl-D-glucosaminyldiphosphodolichol -> H+ + UDP + N,N-Diacetylchitobiosyldiphosphodolichol | cytosol | - | hpo-16 or hpo-17 | -
chitobiosyldiphosphodolichol beta-mannosyltransferase | N,N-Diacetylchitobiosyldiphosphodolichol + GDP-D-mannose -> H+ + GDP + beta-D-Mannosyldiacetylchitobiosyldiphosphodolichol | cytosol | - | T26A5.4 | -
GDP-mannose:glycolipid 3-alpha-D-mannosyltransferase | GDP-D-mannose + beta-D-Mannosyldiacetylchitobiosyldiphosphodolichol -> H+ + GDP + alpha-D-mannosyl-beta-D-mannosyl-diacylchitobiosyldiphosphodolichol | cytosol | - | F09E5.2 | -
GDP-D-mannose:D-Man-alpha-(1->3)-D-Man-beta-(1->4)-D-GlcNAc-beta-(1->4)-D-GlcNAc-diphosphodolichol alpha-6-mannosyltransferase | GDP-D-mannose + alpha-D-mannosyl-beta-D-mannosyl-diacylchitobiosyldiphosphodolichol -> H+ + GDP + (alpha-D-mannosyl)2-beta-D-mannosyl-diacetylchitobiosyldiphosphodolichol | cytosol | - | F09E5.2 | -
GDP-mannose:glycolipid 1,2-alpha-D-mannosyltransferase; GDP-mannose:glycolipid 1,2-alpha-D-mannosyltransferase | 2 GDP-D-mannose + (alpha-D-mannosyl)2-beta-D-mannosyl-diacetylchitobiosyldiphosphodolichol -> 2 H+ + 2 GDP + (alpha-D-Mannosyl)4-beta-D-mannosyl-diacetylchitobiosyldiphosphodolichol | cytosol | - | B0361.8 | -
dolichyl-phosphate-mannose-glycolipid alpha-mannosyltransferase (5man to 6man) | (alpha-D-Mannosyl)4-beta-D-mannosyl-diacetylchitobiosyldiphosphodolichol + Dolichyl phosphate D-mannose -> H+ + Dolichol phosphate + (alpha-D-Mannosyl)5-beta-D-mannosyl-diacetylchitobiosyldiphosphodolichol | cytosol | - | K09E4.2 | -
GDPmannose:dolichyl-phosphate O-beta-D-mannosyltransferase | Dolichol phosphate + GDP-D-mannose <-> GDP + Dolichyl phosphate D-mannose | cytosol | - | Y66H1A.2 or F28D1.11 | -
dolichyl-phosphate-mannose-glycolipid alpha-mannosyltransferase (6man to 7man) | Dolichyl phosphate D-mannose + (alpha-D-Mannosyl)5-beta-D-mannosyl-diacetylchitobiosyldiphosphodolichol -> H+ + Dolichol phosphate + (alpha-D-Mannosyl)6-beta-D-mannosyl-diacetylchitobiosyldiphosphodolichol | cytosol | - | C14A4.3 | -
UDPglucose:dolichyl-phosphate beta-D-glucosyltransferase | Dolichol phosphate + UDPglucose -> UDP + Dolichyl beta-D-glucosyl phosphate | cytosol | - | H43I07.3 | -
dolichyl-P-Glc:Man9GlcNAc2-PP-dolichol alpha-1,3-glucosyltransferase | (alpha-D-Mannosyl)8-beta-D-mannosyl-diacetylchitobiosyldiphosphodolichol + Dolichyl beta-D-glucosyl phosphate -> H+ + Dolichol phosphate + alpha-D-Glucosyl-(alpha-D-mannosyl)8-beta-D-mannosyl-diacetylchitobiosyldiphosphodolichol | cytosol | - | C08B11.8 | -
dolichyl-P-Glc:Glc1Man9GlcNAc2-PP-dolichol alpha-1,3-glucosyltransferase | Dolichyl beta-D-glucosyl phosphate + alpha-D-Glucosyl-(alpha-D-mannosyl)8-beta-D-mannosyl-diacetylchitobiosyldiphosphodolichol -> H+ + Dolichol phosphate + (alpha-D-Glucosyl)2-(alpha-D-mannosyl)8-beta-D-mannosyl-diacetylchitobiosyldiphosphodolichol | cytosol | - | C08H9.3 | -
dolichyl-P-Glc:Glc2Man9GlcNAc2-PP-dolichol alpha-1,2-glucosyltransferase | Dolichyl beta-D-glucosyl phosphate + (alpha-D-Glucosyl)2-(alpha-D-mannosyl)8-beta-D-mannosyl-diacetylchitobiosyldiphosphodolichol -> H+ + Dolichol phosphate + (alpha-D-Glucosyl)3-(alpha-D-mannosyl)8-beta-D-mannosyl-diacetylchitobiosyldiphosphodolichol | cytosol | - | T24D1.4 | -
dolichyl-phosphate-mannose-glycolipid alpha-mannosyltransferase (7man to 8man) | Dolichyl phosphate D-mannose + (alpha-D-Mannosyl)6-beta-D-mannosyl-diacetylchitobiosyldiphosphodolichol -> H+ + Dolichol phosphate + (alpha-D-Mannosyl)7-beta-D-mannosyl-diacetylchitobiosyldiphosphodolichol | cytosol | - | ZC513.5 | -
dolichyl-phosphate-mannose-glycolipid alpha-mannosyltransferase (8man to 9man) | Dolichyl phosphate D-mannose + (alpha-D-Mannosyl)7-beta-D-mannosyl-diacetylchitobiosyldiphosphodolichol -> H+ + Dolichol phosphate + (alpha-D-Mannosyl)8-beta-D-mannosyl-diacetylchitobiosyldiphosphodolichol | cytosol | - | C14A4.3 | -
mannosyl-oligosaccharide glucosidase | H2O + (alpha-D-Glucosyl)3-(alpha-D-mannosyl)8-beta-D-mannosyl-diacetylchitobiosyl-L-asparagine (protein) -> (alpha-D-Glucosyl)2-(alpha-D-mannosyl)8-beta-D-mannosyl-diacetylchitobiosyl-L-asparagine (protein) + D-Glucose | cytosol | - | F13H10.4 | -
glucan 1,3-alpha-glucosidase (acting on g2m8masn) | H2O + (alpha-D-Glucosyl)2-(alpha-D-mannosyl)8-beta-D-mannosyl-diacetylchitobiosyl-L-asparagine (protein) -> D-Glucose + (alpha-D-Glucosyl)-(alpha-D-mannosyl)8-beta-D-mannosyl-diacetylchitobiosyl-L-asparagine (protein) | cytosol | - | F40F9.6 or F52D1.1 | -
glucan 1,3-alpha-glucosidase (acting on g1m8masn) | H2O + (alpha-D-Glucosyl)-(alpha-D-mannosyl)8-beta-D-mannosyl-diacetylchitobiosyl-L-asparagine (protein) -> D-Glucose + (alpha-D-mannosyl)8-beta-D-mannosyl-diacetylchitobiosyl-L-asparagine (protein) | cytosol | - | F40F9.6 or F52D1.1 | -
mannosyl-oligosaccharide 1,2-alpha-mannosidase | 4 H2O + (alpha-D-mannosyl)8-beta-D-mannosyl-diacetylchitobiosyl-L-asparagine (protein) -> (alpha-D-mannosyl)4-beta-D-mannosyl-diacetylchitobiosyl-L-asparagine (protein) + 4 D-Mannose | cytosol | - | D2030.1 or C52E4.5 or T03G11.4 or ZC410.3 | -
alpha-1,3-mannosyl-glycoprotein 2-beta-N-acetylglucosaminyltransferase | UDP-N-acetyl-D-glucosamine + (alpha-D-mannosyl)4-beta-D-mannosyl-diacetylchitobiosyl-L-asparagine (protein) -> H+ + UDP + (N-acetyl-D-glucosaminyl-(alpha-D-mannosyl)4-beta-D-mannosyl-diacetylchitobiosyl)-L-asparagine (protein) | cytosol | - | F48E3.1 or B0416.6 or M01F1.1 | -
mannosyl-oligosaccharide 1,3-1,6-alpha-mannosidase (acting on nm4masn) | H2O + (N-acetyl-D-glucosaminyl-(alpha-D-mannosyl)4-beta-D-mannosyl-diacetylchitobiosyl)-L-asparagine (protein) -> D-Mannose + M4Gn3 | cytosol | - | F58H1.1 | -
mannosyl-oligosaccharide 1,3-1,6-alpha-mannosidase (acting on nm3masn) | H2O + M4Gn3 -> D-Mannose + (N-acetyl-D-glucosaminyl-(alpha-D-mannosyl)2-beta-D-mannosyl-diacetylchitobiosyl)-L-asparagine (protein) | cytosol | - | F58H1.1 | -
alpha-1,6-mannosyl-glycoprotein 2-beta-N-acetylglucosaminyltransferase | UDP-N-acetyl-D-glucosamine + (N-acetyl-D-glucosaminyl-(alpha-D-mannosyl)2-beta-D-mannosyl-diacetylchitobiosyl)-L-asparagine (protein) -> H+ + UDP + ((N-acetyl-D-glucosaminyl)2-(alpha-D-mannosyl)2-beta-D-mannosyl-diacetylchitobiosyl)-L-asparagine (protein) | cytosol | - | C03E10.4 | -
glycoprotein 6-alpha-L-fucosyltransferase (acting on n2m2masn) | ((N-acetyl-D-glucosaminyl)2-(alpha-D-mannosyl)2-beta-D-mannosyl-diacetylchitobiosyl)-L-asparagine (protein) + GDP-L-fucose -> H+ + GDP + N4-{N-Acetyl-beta-D-glucosaminyl-(1,2)-alpha-D-mannosyl-(1,3)-[N-acetyl-beta-D-glucosaminyl-(1,2)-alpha-D-mannosyl-(1,6)]-beta-D-mannosyl-(1,4)-N-acetyl-beta-D-glucosaminyl-(1,4)-[alpha-L-fucosyl-(1,6)]-N-acetyl-beta-D-glucosaminyl}asparagine | cytosol | - | C10F3.6 | -
UDP-galactose:N-acetyl-beta-D-glucosaminylglycopeptide beta-1,4-galactosyltransferase | N4-{N-Acetyl-beta-D-glucosaminyl-(1,2)-alpha-D-mannosyl-(1,3)-[N-acetyl-beta-D-glucosaminyl-(1,2)-alpha-D-mannosyl-(1,6)]-beta-D-mannosyl-(1,4)-N-acetyl-beta-D-glucosaminyl-(1,4)-[alpha-L-fucosyl-(1,6)]-N-acetyl-beta-D-glucosaminyl}asparagine + 2 UDPgalactose -> 2 H+ + 2 UDP + {[galactosyl-(1,4)-N-Acetyl-glucosaminyl-(1,2)-mannosyl-(1,3)-],[N-acetyl-glucosaminyl-(1,2)-mannosyl-(1,6)-]mannosyl-(1,4)-N-acetyl-glucosaminyl-(1,4)-[fucosyl-(1,6)]-N-acetyl-glucosaminyl}asparagine | cytosol | - | Y73E7A.7 | -
l2fn2m2masn demand | {[galactosyl-(1,4)-N-Acetyl-glucosaminyl-(1,2)-mannosyl-(1,3)-],[N-acetyl-glucosaminyl-(1,2)-mannosyl-(1,6)-]mannosyl-(1,4)-N-acetyl-glucosaminyl-(1,4)-[fucosyl-(1,6)]-N-acetyl-glucosaminyl}asparagine -> | cytosol | - | NA | -
beta-N-acetylglucosaminidase (acting on nm2masn) | H2O + (N-acetyl-D-glucosaminyl-(alpha-D-mannosyl)2-beta-D-mannosyl-diacetylchitobiosyl)-L-asparagine (protein) -> N-Acetyl-D-glucosamine + MM | cytosol | - | C14C11.3 or Y39A1C.4 or Y51F10.5 or Y70D2A.2 | -
glycoprotein 6-alpha-L-fucosyltransferase (acting on nm2masn) | (N-acetyl-D-glucosaminyl-(alpha-D-mannosyl)2-beta-D-mannosyl-diacetylchitobiosyl)-L-asparagine (protein) + GDP-L-fucose -> H+ + GDP + MGnFuc | cytosol | - | C10F3.6 | -
beta-N-acetylglucosaminidase (acting on fnm2masn) | H2O + MGnFuc -> N-Acetyl-D-glucosamine + MMFuc | cytosol | - | C14C11.3 or Y39A1C.4 or Y51F10.5 or Y70D2A.2 | -
beta-N-acetylglucosaminidase (acting on nm3masn) | H2O + M4Gn3 -> M4Gn2 + N-Acetyl-D-glucosamine | cytosol | - | C14C11.3 or Y39A1C.4 or Y51F10.5 or Y70D2A.2 | -